Carbon fixation pathways in prokaryotes in Borrelia garinii NMJW1
Subsystem of Path2Models BMID000000142564, a genome-scale metabolic model of Borrelia garinii NMJW1. It holds 6 reactions and 5 genes.
The model assigns no subsystems; reactions are grouped by the KEGG pathway of their KEGG reaction, so a group may be only a fragment of its pathway. Arrows are two-way because the pipeline did not curate directions.

- CoA + acetoacetyl-CoA(4-) <-> 2 acetyl-CoA(4-) in the intracellular. Acetyl-CoA:acetyl-CoA C-acetyltransferase (EC 2.3.1.16, 2.3.1.9), encoded by BgCN_0110.
- CoA + acetyl phosphate(2-) <-> acetyl-CoA(4-) + phosphate in the intracellular. acetyl-CoA:phosphate acetyltransferase (EC 2.3.1.8), encoded by BgCN_0607.
- acetyl phosphate(2-) + ADP <-> acetate + ATP in the intracellular. ATP:acetate phosphotransferase (EC 2.7.2.1, 2.7.2.15), encoded by BgCN_0647.
- (6R)-5,10-methylenetetrahydrofolate + NADP(+) <-> (6R)-5,10-methenyltetrahydrofolate + NADPH in the intracellular. 5,10-methylenetetrahydrofolate:NADP+ oxidoreductase (EC 1.5.1.5), encoded by BgCN_0026.
- H2O + (6R)-5,10-methenyltetrahydrofolate <-> H(+) + 10-formyltetrahydrofolate(2-) in the intracellular. 5,10-Methenyltetrahydrofolate 5-hydrolase (decyclizing) (EC 3.5.4.9, 6.3.4.3), encoded by BgCN_0026.
- H2O + pyruvate + ATP <-> 2 H(+) + AMP + phosphoenolpyruvate + phosphate in the intracellular. ATP:pyruvate,water phosphotransferase (EC 2.7.9.2), encoded by BgCN_0350.

Genes: BgCN_0110, BgCN_0607, BgCN_0647, BgCN_0026, BgCN_0350